Oxidative Phosphorylation in an organism or community that the file does not name
Subsystem of Ecoli2011-iJO1366 (ankueken/network_reduction_by_balanced_complexes), a genome-scale metabolic model of an organism or community that the file does not name. It holds 28 reactions.
The model file names no subsystems; reactions are grouped by the subsystem or pathway that their identifiers have in BiGG, VMH, KEGG or MetaCyc, so a group may be only a fragment of its pathway.

reaction | equation | compartment | EC | gene rule | PMID
ATPS4rpp_f: ATP synthase (four protons for one ATP) (periplasm) | ADP C10H12N5O10P2 [cytosol] + Phosphate [cytosol] + 4 H+ [periplasm] -> ATP C10H12N5O13P3 [cytosol] + 3 H+ [cytosol] + H2O [cytosol] | several | 3.6.3.14 | - | -
CYTBDpp: Cytochrome oxidase bd (ubiquinol-8: 2 protons) (periplasm) | 2 H+ [cytosol] + 0.5 O2 [cytosol] + Ubiquinol-8 [cytosol] -> H2O [cytosol] + Ubiquinone-8 [cytosol] + 2 H+ [periplasm] | several | - | - | -
CYTBO3_4pp: Cytochrome oxidase bo3 (ubiquinol-8: 4 protons) (periplasm) | 4 H+ [cytosol] + 0.5 O2 [cytosol] + Ubiquinol-8 [cytosol] -> H2O [cytosol] + Ubiquinone-8 [cytosol] + 4 H+ [periplasm] | several | - | - | -
FDH4pp: Formate dehydrogenase (quinone-8) (periplasm) | 2 H+ [cytosol] + Ubiquinone-8 [cytosol] + Formate [periplasm] -> Ubiquinol-8 [cytosol] + CO2 [periplasm] + H+ [periplasm] | several | - | - | -
G3PD5: Glycerol-3-phosphate dehydrogenase (ubiquinone-8) | Glycerol 3-phosphate + Ubiquinone-8 -> Dihydroxyacetone phosphate + Ubiquinol-8 | cytosol | - | - | -
G3PD7: Glycerol-3-phosphate dehydrogenase (demethylmenaquinone-8) | 2-Demethylmenaquinone 8 + Glycerol 3-phosphate -> 2-Demethylmenaquinol 8 + Dihydroxyacetone phosphate | cytosol | 1.1.99.5 | - | -
GLCDpp: Glucose dehydrogenase (ubiquinone-8 as acceptor) (periplasm) | Ubiquinone-8 [cytosol] + glc-D [periplasm] + H2O [periplasm] -> Ubiquinol-8 [cytosol] + D-Gluconate [periplasm] + H+ [periplasm] | several | - | - | -
LDH_D2: D-lactate dehydrogenase | lac-D + Ubiquinone-8 -> Pyruvate + Ubiquinol-8 | cytosol | - | - | -
POX: Pyruvate oxidase | H2O + Pyruvate + Ubiquinone-8 -> Acetate + CO2 + Ubiquinol-8 | cytosol | - | - | -
NADH16pp: NADH dehydrogenase (ubiquinone-8 & 3 protons) (periplasm) | 4 H+ [cytosol] + NADH [cytosol] + Ubiquinone-8 [cytosol] -> NAD+ [cytosol] + Ubiquinol-8 [cytosol] + 3 H+ [periplasm] | several | 1.6.5.3 | - | -
NADH18pp: NADH dehydrogenase (demethylmenaquinone-8 & 3 protons) (periplasm) | 2-Demethylmenaquinone 8 [cytosol] + 4 H+ [cytosol] + NADH [cytosol] -> 2-Demethylmenaquinol 8 [cytosol] + NAD+ [cytosol] + 3 H+ [periplasm] | several | 1.6.5.3 | - | -
NADH5: NADH dehydrogenase (ubiquinone-8 ) | H+ + NADH + Ubiquinone-8 -> NAD+ + Ubiquinol-8 | cytosol | - | - | -
NADH9: NADH dehydrogenase (demethylmenaquinone-8 & 0 protons) | 2-Demethylmenaquinone 8 + H+ + NADH -> 2-Demethylmenaquinol 8 + NAD+ | cytosol | - | - | -
NADPHQR2: NADPH Quinone Reductase (Ubiquinone-8) | H+ + NADPH + Ubiquinone-8 -> NADP+ + Ubiquinol-8 | cytosol | - | - | -
NADPHQR4: NADPH Quinone Reductase (2-Demethylmenaquinone-8) | 2-Demethylmenaquinone 8 + H+ + NADPH -> 2-Demethylmenaquinol 8 + NADP+ | cytosol | - | - | -
NADTRHD: NAD transhydrogenase | NAD+ + NADPH -> NADH + NADP+ | cytosol | 1.6.1.1, 1.6.1.2, 1.6.1.3 | - | -
SUCDi: Succinate dehydrogenase (irreversible) | Ubiquinone-8 + Succinate -> Fumarate + Ubiquinol-8 | cytosol | - | - | -
THD2pp: NAD(P) transhydrogenase (periplasm) | NADH [cytosol] + NADP+ [cytosol] + 2 H+ [periplasm] -> 2 H+ [cytosol] + NAD+ [cytosol] + NADPH [cytosol] | several | 1.6.1.1 | - | -
TRDR: Thioredoxin reductase (NADPH) | H+ + NADPH + Oxidized thioredoxin -> NADP+ + Reduced thioredoxin | cytosol | 1.6.4.5, 1.8.1.9 | - | -
ATPS4rpp_b: ATP synthase (four protons for one ATP) (periplasm) | ATP C10H12N5O13P3 [cytosol] + 3 H+ [cytosol] + H2O [cytosol] -> ADP C10H12N5O10P2 [cytosol] + Phosphate [cytosol] + 4 H+ [periplasm] | several | 3.6.3.14 | - | -
CRNCDH_f: Carnityl-CoA dehydratse | L-Carnitinyl-CoA -> Crotonobetainyl-CoA + H2O | cytosol | 4.2.1.149 | - | -
CRNCDH_b: Carnityl-CoA dehydratse | Crotonobetainyl-CoA + H2O -> L-Carnitinyl-CoA | cytosol | 4.2.1.149 | - | -
CYTBD2pp: Cytochrome oxidase bd (menaquinol-8: 2 protons) (periplasm) | 2 H+ [cytosol] + Menaquinol 8 [cytosol] + 0.5 O2 [cytosol] -> H2O [cytosol] + Menaquinone 8 [cytosol] + 2 H+ [periplasm] | several | - | - | -
FDH5pp: Formate Dehydrogenase (menaquinone-8) (periplasm) | 2 H+ [cytosol] + Menaquinone 8 [cytosol] + Formate [periplasm] -> Menaquinol 8 [cytosol] + CO2 [periplasm] + H+ [periplasm] | several | - | - | -
G3PD6: Glycerol-3-phosphate dehydrogenase (menaquinone-8) | Glycerol 3-phosphate + Menaquinone 8 -> Dihydroxyacetone phosphate + Menaquinol 8 | cytosol | - | - | -
NADH10: NADH dehydrogenase (menaquinone-8 & 0 protons) | H+ + Menaquinone 8 + NADH -> Menaquinol 8 + NAD+ | cytosol | - | - | -
NADH17pp: NADH dehydrogenase (menaquinone-8 & 3 protons) (periplasm) | 4 H+ [cytosol] + Menaquinone 8 [cytosol] + NADH [cytosol] -> Menaquinol 8 [cytosol] + NAD+ [cytosol] + 3 H+ [periplasm] | several | 1.6.5.3 | - | -
NADPHQR3: NADPH Quinone Reductase (Menaquinone-8) | H+ + Menaquinone 8 + NADPH -> Menaquinol 8 + NADP+ | cytosol | - | - | -